reconC (resendislab/Modeling_Heterogeneity_Cancer_Metabolism_MICOM): Keratan sulfate synthesis
Organism: Homo sapiens
11 reactions and 20 genes.

- Core 2 + CMP-N-acetyl-beta-neuraminate(2-) → H+ + CMP(2-) + keratan sulfate II (core 2-linked) biosynthesis, precursor 1 in the Golgi apparatus. beta-galactoside alpha-2,3-sialyltransferase (core 2) (EC 2.4.99.4), encoded by ST3GAL1 or ST3GAL2 or ST3GAL4. PMID 10504389, 7901202, 8027041, 8288606, 8920913.
- UDP-D-galactose(2-) + keratan sulfate II (core 2-linked) biosynthesis, precursor 1 → H+ + UDP(3-) + keratan sulfate II (core 2-linked) biosynthesis, precursor 2 in the Golgi apparatus. beta-N-acetylglucosaminylglycopeptide beta-1,4-galactosyltransferase, Golgi (EC 2.4.1.38), encoded by B4GALT1 or B4GALT2 or B4GALT3 or B4GALT5. PMID 12512857, 1903938, 3094506, 3144273, 9405390, 9435216. Keratan sulfate II biosynthesis NCD
- UDP-N-acetyl-alpha-D-glucosamine(2-) + keratan sulfate II (core 2-linked) biosynthesis, precursor 2 → H+ + UDP(3-) + keratan sulfate II (core 2-linked) biosynthesis, precursor 3 in the Golgi apparatus. N-acetyllactosaminide beta-1,3-N-acetylglucosaminyltransferase, Golgi apparatus (EC 2.4.1.149), encoded by B4GAT1 or B3GNT2 or B3GNT7 or B3GNT8 or B3GNT8 or QTGAL or B3GNT3 or B3GNT2 or B3GNT4. PMID 10747980, 11042166, 12061784, 12512857, 15560372, 15620693, 9405606.
- UDP-D-galactose(2-) + keratan sulfate II (core 2-linked) biosynthesis, precursor 3 → H+ + UDP(3-) + keratan sulfate II (core 2-linked) biosynthesis, precursor 4 in the Golgi apparatus. beta-N-acetylglucosaminylglycopeptide beta-1,4-galactosyltransferase, Golgi (EC 2.4.1.38), encoded by B4GALT1 or B4GALT2 or B4GALT3 or B4GALT5. PMID 12512857, 1903938, 3094506, 3144273, 9405390, 9435216. Keratan sulfate II biosynthesis NCD
- UDP-N-acetyl-alpha-D-glucosamine(2-) + keratan sulfate II (core 2-linked) biosynthesis, precursor 4 → H+ + UDP(3-) + keratan sulfate II (core 2-linked) biosynthesis, precursor 5 in the Golgi apparatus. N-acetyllactosaminide beta-1,3-N-acetylglucosaminyltransferase, Golgi apparatus (EC 2.4.1.149), encoded by B3GNT4 or B3GNT8 or B4GAT1 or QTGAL or B3GNT8 or B3GNT7 or B3GNT3 or B3GNT2 or B3GNT2. PMID 10747980, 11042166, 12061784, 12512857, 15560372, 15620693, 9405606.
- keratan sulfate II (core 2-linked) biosynthesis, precursor 5 + 3'-phosphonato-5'-adenylyl sulfate(4-) → H+ + keratan sulfate II (core 2-linked) biosynthesis, precursor 6 + adenosine 3',5'-bismonophosphate(4-) in the Golgi apparatus. galactose/N-acetylglucosamine 6-O-sulfotransferase, Golgi apparatus, encoded by CHST2 or CHST4 or CHST5 or CHST6. PMID 10330415, 10491328, 10913333, 11278593, 12403612, 12855678, 9722682.
- UDP-D-galactose(2-) + keratan sulfate II (core 2-linked) biosynthesis, precursor 6 → H+ + UDP(3-) + keratan sulfate II (core 2-linked) biosynthesis, precursor 7 in the Golgi apparatus. beta-N-acetylglucosaminylglycopeptide beta-1,4-galactosyltransferase, Golgi (EC 2.4.1.38), encoded by B4GALT1 or B4GALT2 or B4GALT3 or B4GALT5. PMID 12512857, 1903938, 3094506, 3144273, 9405390, 9435216. Keratan sulfate II biosynthesis NCD
- UDP-N-acetyl-alpha-D-glucosamine(2-) + keratan sulfate II (core 2-linked) biosynthesis, precursor 7 → H+ + UDP(3-) + keratan sulfate II (core 2-linked) biosynthesis, precursor 8 in the Golgi apparatus. N-acetyllactosaminide beta-1,3-N-acetylglucosaminyltransferase, Golgi apparatus (EC 2.4.1.149), encoded by B3GNT3 or B4GAT1 or B3GNT8 or B3GNT2 or B3GNT4 or B3GNT8 or B3GNT2 or B3GNT7 or QTGAL. PMID 10747980, 11042166, 12061784, 12512857, 15560372, 15620693, 9405606.
- keratan sulfate II (core 2-linked) biosynthesis, precursor 8 + 3'-phosphonato-5'-adenylyl sulfate(4-) → H+ + keratan sulfate II (core 2-linked) biosynthesis, precursor 9 + adenosine 3',5'-bismonophosphate(4-) in the Golgi apparatus. galactose/N-acetylglucosamine 6-O-sulfotransferase, Golgi apparatus, encoded by CHST2 or CHST4 or CHST5 or CHST6. PMID 10330415, 10491328, 10913333, 11278593, 12403612, 12855678, 9722682.
- UDP-D-galactose(2-) + keratan sulfate II (core 2-linked) biosynthesis, precursor 9 → H+ + UDP(3-) + keratan sulfate II (core 2-linked) biosynthesis, precursor 10 in the Golgi apparatus. beta-N-acetylglucosaminylglycopeptide beta-1,4-galactosyltransferase, Golgi (EC 2.4.1.38), encoded by B4GALT1 or B4GALT2 or B4GALT3 or B4GALT5. PMID 12512857, 1903938, 3094506, 3144273, 9405390, 9435216. Keratan sulfate II biosynthesis NCD
- keratan sulfate II (core 2-linked) biosynthesis, precursor 10 + 3'-phosphonato-5'-adenylyl sulfate(4-) → H+ + adenosine 3',5'-bismonophosphate(4-) + keratan sulfate II (core 2-linked) in the Golgi apparatus. galactose/N-acetylglucosamine 6-O-sulfotransferase, Golgi apparatus, encoded by CHST1 or CHST3. PMID 12403612, 8991509, 9405439, 9714738.

Genes: B4GAT1, B3GNT2, B3GNT7, B3GNT8, QTGAL, B3GNT3, B3GNT4, B4GALT1, B4GALT2, B4GALT3, B4GALT5, ST3GAL1, ST3GAL2, ST3GAL4, CHST2, CHST4, CHST5, CHST6, CHST1, CHST3